O-glycan degradation in Escherichia coli KTE225
Subsystem of AGORA2 Escherichia coli KTE225, a genome-scale metabolic model of Escherichia coli KTE225, version 2.01. It holds 5 reactions and 2 genes.

1. GD1b synthase (GD1BS)
   CMP-N-acetyl-beta-neuraminate(2-) + ganglioside GM1 ⇌ CMP + GD1b + H+  (cytosol)
   Genes: A17O_RS15945

2. GD2 synthase (GD2S)
   N-Acetyl-D-galactosaminyl-1,4-beta-N-acetylneuraminyl-2,3-alpha-D- galactosyl-1,4-beta-D-glucosylceramide + CMP-N-acetyl-beta-neuraminate(2-) ⇌ CMP + GD2 + H+  (cytosol)
   Genes: A17O_RS15945

3. GQ1 synthase (GQ1S)
   CMP-N-acetyl-beta-neuraminate(2-) + GT1a ⇌ CMP + GQ1 + H+  (cytosol)
   Genes: A17O_RS15945

4. GT1b synthase (GT1BS)
   CMP-N-acetyl-beta-neuraminate(2-) + N-acetylneuraminosyl-D-galactosyl-N-acetyl-D-galactosaminyl-(N-acetylneuraminosyl)-D-galactosyl-D-glucosylceramide dianion ⇌ CMP + GT1b + H+  (cytosol)
   Genes: A17O_RS15945

5. Sialidase, Cytosol (Neu2) (NEU23)
   GT1b + H2O → N-acetylneuraminate + GD1b  (cytosol)
   Genes: WP_000871518.1

Genes: A17O_RS15945, WP_000871518.1